Cysteine Metabolism in Escherichia coli (genome 562.22351)
Subsystem of BiGGr 562_22351, a genome-scale metabolic model of Escherichia coli (genome 562.22351). It holds 12 reactions and 20 genes.
The model file names no subsystems; reactions are grouped by the subsystem or pathway that their identifiers have in BiGG, VMH, KEGG or MetaCyc, so a group may be only a fragment of its pathway.

reaction | equation | compartment | EC | gene rule | PMID
Sulfate adenyltransferase | ATP(4-) + GTP(4-) + H2O + sulfate → 5'-adenylyl sulfate(2-) + GDP(3-) + phosphate + diphosphate(3-) | cytosol | 2.7.7.4 | PMKJLEBF_00697 and PMKJLEBF_00698 | -
adenylyl-sulfate kinase | 5'-adenylyl sulfate(2-) + ATP(4-) → ADP(3-) + hydron + 3'-phosphonato-5'-adenylyl sulfate(4-) | cytosol | 2.7.1.25 | PMKJLEBF_00699 | -
sulfite reductase (NADPH2) | 5 hydron + 3 NADPH(4-) + sulfite → 3 H2O + hydrogen sulfide + 3 NADP(3-) | cytosol | 1.8.1.2 | PMKJLEBF_00691 and PMKJLEBF_00692 | -
cysteine synthase | O-acetyl-L-serine + hydrogen sulfide → acetate + L-cysteine zwitterion + hydron | cytosol | 2.5.1.47, 2.5.1.65 | PMKJLEBF_01014 or PMKJLEBF_01020 | -
Cysteine Desulfhydrase | L-cysteine zwitterion + H2O → hydrogen sulfide + ammonium + pyruvate | cytosol | 4.4.1.1, 4.4.1.28, 4.4.1.8 | PMKJLEBF_00320 or PMKJLEBF_04571 | -
cysteine transaminase irreversible | 2-oxoglutarate(2-) + L-cysteine zwitterion → L-glutamate(1-) + 3-mercaptopyruvate | cytosol | 2.6.1.1, 2.6.1.3 | PMKJLEBF_02671 | -
3-mercaptopyruvate sulfurtransferase | hydrogen cyanide + 3-mercaptopyruvate → hydron + pyruvate + thiocyanate | cytosol | 2.8.1.2 | PMKJLEBF_00931 | -
L-cysteine sulfinic acid desulfurase | 3-sulfinato-L-alaninate(2-) + 2 hydron → L-alanine + sulfur dioxide | cytosol | 4.1.1.12, 4.4.1.1 | PMKJLEBF_00642 or PMKJLEBF_01830 | -
serine O-acetyltransferase | acetyl-CoA(4-) + L-serine ⇌ O-acetyl-L-serine + coenzyme A(4-) | cytosol | 2.3.1.30 | PMKJLEBF_04677 | -
3',5'-bisphosphate nucleotidase | H2O + adenosine 3',5'-bismonophosphate(4-) → adenosine 5'-monophosphate(2-) + phosphate | cytosol | 3.1.3.7, 3.1.3.97 | PMKJLEBF_04001 | -
alanyl aminopeptidase (cys-gly) | L-cysteinylglycine zwitterion + H2O → L-cysteine zwitterion + glycine | cytosol | 3.4.11.1, 3.4.11.2, 3.4.11.23 | PMKJLEBF_02667 or PMKJLEBF_03962 or PMKJLEBF_00929 or PMKJLEBF_03480 | -
D-cysteine desulfhydrase | D-cysteine zwitterion + H2O → hydrogen sulfide + ammonium + pyruvate | cytosol | 4.4.1.15 | PMKJLEBF_01542 | -

Genes: PMKJLEBF_00320, PMKJLEBF_04571, PMKJLEBF_00697, PMKJLEBF_00698, PMKJLEBF_04677, PMKJLEBF_01014, PMKJLEBF_01020, PMKJLEBF_04001, PMKJLEBF_00691, PMKJLEBF_00692, PMKJLEBF_00699, PMKJLEBF_00931, PMKJLEBF_02667, PMKJLEBF_03962, PMKJLEBF_00929, PMKJLEBF_03480, PMKJLEBF_00642, PMKJLEBF_01830, PMKJLEBF_01542, PMKJLEBF_02671